palmitoleate biosynthesis I (from (5Z)-dodec-5-enoate) in an organism or community that the file does not name
Subsystem of Rectum.out.p_ctg.gfa.seq.fa.len.circular.fa.058 (ParkinsonLab/ChickenGIT_modeling), a genome-scale metabolic model of an organism or community that the file does not name. It holds 51 reactions and 8 genes.

- H+ + NADH + (2E)-Dodecenoyl-[acp] → NAD + Dodecanoyl-ACP in the cytosol. Dodecanoyl-[acyl-carrier protein]:malonyl-CoA C-acyltransferase(decarboxylating, oxoacyl- and enoyl-reducing) (EC 1.3.1.9), encoded by Rectum_out_p_ctg_gfa_seq_fa_len_circular_1053901_1053161 or Rectum_out_p_ctg_gfa_seq_fa_len_circular_1344835_1343465 or Rectum_out_p_ctg_gfa_seq_fa_len_circular_1597176_1595632 or Rectum_out_p_ctg_gfa_seq_fa_len_circular_588327_589973 or Rectum_out_p_ctg_gfa_seq_fa_len_circular_966017_965253.
- H+ + Dodecanoyl-ACP + Malonyl-acyl-carrierprotein- → CO2 + 3-oxotetradecanoyl-acp + ACP in the cytosol. dodecanoyl-[acyl-carrier-protein]:malonyl-[acyl-carrier-protein] C-acyltransferase (decarboxylating) (EC 2.3.1.179, 2.3.1.41), encoded by Rectum_out_p_ctg_gfa_seq_fa_len_circular_1053119_1051896 or Rectum_out_p_ctg_gfa_seq_fa_len_circular_1053901_1053161 or Rectum_out_p_ctg_gfa_seq_fa_len_circular_1055771_1054851 or Rectum_out_p_ctg_gfa_seq_fa_len_circular_1344835_1343465 or Rectum_out_p_ctg_gfa_seq_fa_len_circular_1597176_1595632 or Rectum_out_p_ctg_gfa_seq_fa_len_circular_588327_589973.
- H2O + Dodecanoyl-ACP → H+ + ACP + ddca in the cytosol. Dodecanoyl-[acyl-carrier-protein] hydrolase (EC 3.1.2.21), encoded by Rectum_out_p_ctg_gfa_seq_fa_len_circular_705339_707543.
- (R)-3-Hydroxybutanoyl-[acyl-carrier protein] → H2O + But-2-enoyl-[acyl-carrier protein] in the cytosol. (3R)-3-Hydroxybutanoyl-[acyl-carrier-protein] hydro-lyase (EC 4.2.1.59, 4.2.1.58, 4.2.1.60, 4.2.1.61), no gene assigned.
- H+ + NADH + But-2-enoyl-[acyl-carrier protein] → NAD + Butyryl-ACP in the cytosol. Butyryl-[acyl-carrier protein]:malonyl-CoA C-acyltransferase(decarboxylating, oxoacyl- and enoyl-reducing) (EC 1.3.1.9), encoded by Rectum_out_p_ctg_gfa_seq_fa_len_circular_1053901_1053161 or Rectum_out_p_ctg_gfa_seq_fa_len_circular_1344835_1343465 or Rectum_out_p_ctg_gfa_seq_fa_len_circular_1597176_1595632 or Rectum_out_p_ctg_gfa_seq_fa_len_circular_588327_589973 or Rectum_out_p_ctg_gfa_seq_fa_len_circular_966017_965253.
- H+ + Butyryl-ACP + Malonyl-acyl-carrierprotein- → CO2 + 3-Oxohexanoyl-[acp] + ACP in the cytosol. butyryl-[acyl-carrier protein]:malonyl-[acyl-carrier-protein] C-acyltransferase (decarboxylating) (EC 2.3.1.179, 2.3.1.41), encoded by Rectum_out_p_ctg_gfa_seq_fa_len_circular_1053119_1051896 or Rectum_out_p_ctg_gfa_seq_fa_len_circular_1053901_1053161 or Rectum_out_p_ctg_gfa_seq_fa_len_circular_1055771_1054851 or Rectum_out_p_ctg_gfa_seq_fa_len_circular_1344835_1343465 or Rectum_out_p_ctg_gfa_seq_fa_len_circular_1597176_1595632 or Rectum_out_p_ctg_gfa_seq_fa_len_circular_588327_589973.
- (R)-3-Hydroxyacyl-[acyl-carrier protein] ⇌ H2O + But-2-enoyl-[acyl-carrier protein] in the cytosol. 3-hydroxyacyl-[acyl-carrier-protein] dehydratase (n-C4:0) (EC 4.2.1.59, 4.2.1.58, 4.2.1.60, 4.2.1.61), no gene assigned.
- D-3-Hydroxyhexanoyl-[acp] ⇌ H2O + (2E)-Hexenoyl-[acp] in the cytosol. (3R)-3-Hydroxybutanoyl-[acyl-carrier-protein] hydro-lyase (EC 2.3.1.85, 2.3.1.86), encoded by Rectum_out_p_ctg_gfa_seq_fa_len_circular_1053901_1053161 or Rectum_out_p_ctg_gfa_seq_fa_len_circular_1344835_1343465 or Rectum_out_p_ctg_gfa_seq_fa_len_circular_1597176_1595632 or Rectum_out_p_ctg_gfa_seq_fa_len_circular_588327_589973.
- H+ + NADH + (2E)-Hexenoyl-[acp] → NAD + Hexanoyl-ACP in the cytosol. Hexanoyl-[acyl-carrier protein]:malonyl-CoA C-acyltransferase(decarboxylating, oxoacyl- and enoyl-reducing) (EC 1.3.1.9), encoded by Rectum_out_p_ctg_gfa_seq_fa_len_circular_1053901_1053161 or Rectum_out_p_ctg_gfa_seq_fa_len_circular_1344835_1343465 or Rectum_out_p_ctg_gfa_seq_fa_len_circular_1597176_1595632 or Rectum_out_p_ctg_gfa_seq_fa_len_circular_588327_589973 or Rectum_out_p_ctg_gfa_seq_fa_len_circular_966017_965253.
- H+ + Hexanoyl-ACP + Malonyl-acyl-carrierprotein- → CO2 + 3-oxooctanoyl-acp + ACP in the cytosol. hexanoyl-[acyl-carrier protein]:malonyl-[acyl-carrier-protein] C-acyltransferase (decarboxylating) (EC 2.3.1.179, 2.3.1.41), encoded by Rectum_out_p_ctg_gfa_seq_fa_len_circular_1053119_1051896 or Rectum_out_p_ctg_gfa_seq_fa_len_circular_1053901_1053161 or Rectum_out_p_ctg_gfa_seq_fa_len_circular_1055771_1054851 or Rectum_out_p_ctg_gfa_seq_fa_len_circular_1344835_1343465 or Rectum_out_p_ctg_gfa_seq_fa_len_circular_1597176_1595632 or Rectum_out_p_ctg_gfa_seq_fa_len_circular_588327_589973.
- R-3-hydroxypalmitoyl-acyl-carrierprotein- ⇌ H2O + (2E)-Hexadecenoyl-[acp] in the cytosol. (3R)-3-Hydroxypalmitoyl-[acyl-carrier-protein] hydro-lyase (EC 2.3.1.85, 2.3.1.86), encoded by Rectum_out_p_ctg_gfa_seq_fa_len_circular_1053901_1053161 or Rectum_out_p_ctg_gfa_seq_fa_len_circular_1344835_1343465 or Rectum_out_p_ctg_gfa_seq_fa_len_circular_1597176_1595632 or Rectum_out_p_ctg_gfa_seq_fa_len_circular_588327_589973.
- H+ + NADH + (2E)-Hexadecenoyl-[acp] → NAD + hexadecanoyl-acp in the cytosol. Hexadecanoyl-[acyl-carrier protein]:malonyl-CoA C-acyltransferase(decarboxylating, oxoacyl- and enoyl-reducing) (EC 1.3.1.9), encoded by Rectum_out_p_ctg_gfa_seq_fa_len_circular_1053901_1053161 or Rectum_out_p_ctg_gfa_seq_fa_len_circular_1344835_1343465 or Rectum_out_p_ctg_gfa_seq_fa_len_circular_1597176_1595632 or Rectum_out_p_ctg_gfa_seq_fa_len_circular_588327_589973 or Rectum_out_p_ctg_gfa_seq_fa_len_circular_966017_965253.
- H+ + NADH + (2E)-Hexadecenoyl-[acp] → NAD + Palmitoyl-ACP in the cytosol. trans hexadecenoyl-[acp] reductase (EC 1.3.1.9), encoded by Rectum_out_p_ctg_gfa_seq_fa_len_circular_966017_965253.
- H+ + Malonyl-acyl-carrierprotein- + Palmitoyl-ACP → CO2 + ACP + 3-Oxooctadecanoyl-[acyl-carrier protein] in the cytosol. 3-oxoacyl-[acyl-carrier-protein] synthase (n-C18:0) (EC 2.3.1.179, 2.3.1.41), encoded by Rectum_out_p_ctg_gfa_seq_fa_len_circular_1053119_1051896.
- (R)-3-Hydroxydecanoyl-[acyl-carrier protein] ⇌ H2O + (2E)-Decenoyl-[acp] in the cytosol. (3R)-3-Hydroxybutanoyl-[acyl-carrier-protein] hydro-lyase (EC 2.3.1.85, 2.3.1.86), encoded by Rectum_out_p_ctg_gfa_seq_fa_len_circular_1053901_1053161 or Rectum_out_p_ctg_gfa_seq_fa_len_circular_1344835_1343465 or Rectum_out_p_ctg_gfa_seq_fa_len_circular_1597176_1595632 or Rectum_out_p_ctg_gfa_seq_fa_len_circular_588327_589973.
- H+ + NADH + (2E)-Decenoyl-[acp] → NAD + Decanoyl-ACP in the cytosol. Decanoyl-[acyl-carrier protein]:malonyl-CoA C-acyltransferase(decarboxylating, oxoacyl- and enoyl-reducing) (EC 1.3.1.9), encoded by Rectum_out_p_ctg_gfa_seq_fa_len_circular_1053901_1053161 or Rectum_out_p_ctg_gfa_seq_fa_len_circular_1344835_1343465 or Rectum_out_p_ctg_gfa_seq_fa_len_circular_1597176_1595632 or Rectum_out_p_ctg_gfa_seq_fa_len_circular_588327_589973 or Rectum_out_p_ctg_gfa_seq_fa_len_circular_966017_965253.
- H+ + Decanoyl-ACP + Malonyl-acyl-carrierprotein- → CO2 + 3-oxododecanoyl-acp + ACP in the cytosol. Decanoyl-[acyl-carrier protein]:malonyl-[acyl-carrier-protein] C-acyltransferase (decarboxylating) (EC 2.3.1.179, 2.3.1.41), encoded by Rectum_out_p_ctg_gfa_seq_fa_len_circular_1053119_1051896 or Rectum_out_p_ctg_gfa_seq_fa_len_circular_1053901_1053161 or Rectum_out_p_ctg_gfa_seq_fa_len_circular_1055771_1054851 or Rectum_out_p_ctg_gfa_seq_fa_len_circular_1344835_1343465 or Rectum_out_p_ctg_gfa_seq_fa_len_circular_1597176_1595632 or Rectum_out_p_ctg_gfa_seq_fa_len_circular_588327_589973.
- H2O + Decanoyl-ACP → H+ + ACP + Decanoate in the cytosol. fatty-acyl-ACP hydrolase (EC 3.1.2.14), no gene assigned.
- (R)-3-Hydroxyoctanoyl-[acyl-carrier protein] → H2O + (2E)-Octenoyl-[acp] in the cytosol. (3R)-3-Hydroxybutanoyl-[acyl-carrier-protein] hydro-lyase (EC 2.3.1.85, 2.3.1.86), encoded by Rectum_out_p_ctg_gfa_seq_fa_len_circular_1053901_1053161 or Rectum_out_p_ctg_gfa_seq_fa_len_circular_1344835_1343465 or Rectum_out_p_ctg_gfa_seq_fa_len_circular_1597176_1595632 or Rectum_out_p_ctg_gfa_seq_fa_len_circular_588327_589973.
- H+ + NADH + (2E)-Octenoyl-[acp] → NAD + Octanoyl-ACP in the cytosol. Octanoyl-[acyl-carrier protein]:malonyl-CoA C-acyltransferase(decarboxylating, oxoacyl- and enoyl-reducing) (EC 1.3.1.9), encoded by Rectum_out_p_ctg_gfa_seq_fa_len_circular_1053901_1053161 or Rectum_out_p_ctg_gfa_seq_fa_len_circular_1344835_1343465 or Rectum_out_p_ctg_gfa_seq_fa_len_circular_1597176_1595632 or Rectum_out_p_ctg_gfa_seq_fa_len_circular_588327_589973 or Rectum_out_p_ctg_gfa_seq_fa_len_circular_966017_965253.
- H+ + Octanoyl-ACP + Malonyl-acyl-carrierprotein- → CO2 + 3-oxodecanoyl-acp + ACP in the cytosol. Octanoyl-[acyl-carrier protein]:malonyl-[acyl-carrier-protein] C-acyltransferase (decarboxylating) (EC 2.3.1.179, 2.3.1.41), encoded by Rectum_out_p_ctg_gfa_seq_fa_len_circular_1053119_1051896 or Rectum_out_p_ctg_gfa_seq_fa_len_circular_1053901_1053161 or Rectum_out_p_ctg_gfa_seq_fa_len_circular_1055771_1054851 or Rectum_out_p_ctg_gfa_seq_fa_len_circular_1344835_1343465 or Rectum_out_p_ctg_gfa_seq_fa_len_circular_1597176_1595632 or Rectum_out_p_ctg_gfa_seq_fa_len_circular_588327_589973.
- H2O + Octanoyl-ACP → H+ + ACP + octanoate in the cytosol. fatty-acyl-ACP hydrolase (EC 3.1.2.14), no gene assigned.
- HMA ⇌ H2O + (2E)-Tetradecenoyl-[acp] in the cytosol. (3R)-3-Hydroxypalmitoyl-[acyl-carrier-protein] hydro-lyase (EC 2.3.1.85, 2.3.1.86), encoded by Rectum_out_p_ctg_gfa_seq_fa_len_circular_1053901_1053161 or Rectum_out_p_ctg_gfa_seq_fa_len_circular_1344835_1343465 or Rectum_out_p_ctg_gfa_seq_fa_len_circular_1597176_1595632 or Rectum_out_p_ctg_gfa_seq_fa_len_circular_588327_589973.
- H+ + NADH + (2E)-Tetradecenoyl-[acp] → NAD + Myristoyl-ACP in the cytosol. Tetradecanoyl-[acyl-carrier protein]:malonyl-CoA C-acyltransferase(decarboxylating, oxoacyl- and enoyl-reducing) (EC 1.3.1.9), encoded by Rectum_out_p_ctg_gfa_seq_fa_len_circular_1053901_1053161 or Rectum_out_p_ctg_gfa_seq_fa_len_circular_1344835_1343465 or Rectum_out_p_ctg_gfa_seq_fa_len_circular_1597176_1595632 or Rectum_out_p_ctg_gfa_seq_fa_len_circular_588327_589973 or Rectum_out_p_ctg_gfa_seq_fa_len_circular_966017_965253.
- H+ + Myristoyl-ACP + Malonyl-acyl-carrierprotein- → CO2 + 3-oxohexadecanoyl-acp + ACP in the cytosol. Tetradecanoyl-[acyl-carrier protein]:malonyl-[acyl-carrier-protein] C-acyltransferase (decarboxylating) (EC 2.3.1.179, 2.3.1.41), encoded by Rectum_out_p_ctg_gfa_seq_fa_len_circular_1053119_1051896 or Rectum_out_p_ctg_gfa_seq_fa_len_circular_1053901_1053161 or Rectum_out_p_ctg_gfa_seq_fa_len_circular_1055771_1054851 or Rectum_out_p_ctg_gfa_seq_fa_len_circular_1344835_1343465 or Rectum_out_p_ctg_gfa_seq_fa_len_circular_1597176_1595632 or Rectum_out_p_ctg_gfa_seq_fa_len_circular_588327_589973.
- H2O + Myristoyl-ACP → H+ + ACP + Myristic acid in the cytosol. fatty-acyl-ACP hydrolase (EC 3.1.2.14), no gene assigned.
- H+ + NADH + trans-2,3-Dehydroacyl-[acyl-carrier protein] → NAD + Acyl-[acyl-carrier protein] in the cytosol. acyl-[acyl-carrier-protein]:NAD+ oxidoreductase (EC 1.3.1.9), encoded by Rectum_out_p_ctg_gfa_seq_fa_len_circular_966017_965253.
- R-3-hydroxypalmitoyl-acyl-carrierprotein- ⇌ H2O + 2-Hexadecenoyl-[acyl-carrier protein] in the cytosol. (3R)-3-Hydroxypalmitoyl-[acyl-carrier protein] hydro-lyase (EC 4.2.1.59, 4.2.1.58, 4.2.1.60, 4.2.1.61), no gene assigned.
- H+ + NADH + (2E)-Octadecenoyl-[acp] → NAD + Stearoyl-[acyl-carrier protein] in the cytosol. rxn07579 (EC 1.3.1.9), encoded by Rectum_out_p_ctg_gfa_seq_fa_len_circular_966017_965253.
- H2O + Stearoyl-[acyl-carrier protein] → H+ + ACP + ocdca in the cytosol. RXN-9548 (EC 3.1.2.14), no gene assigned.
- (R)-3-hydroxy-cis-dodec-5-enoyl-[acyl-carrier protein] → H2O + trans-3-cis-5-dodecenoyl-[acyl-carrier protein] in the cytosol. 3-hydroxyacyl-[acyl-carrier-protein] dehydratase (n-C12:1) (EC 4.2.1.59, 4.2.1.58, 4.2.1.60, 4.2.1.61), no gene assigned.
- H+ + NADH + trans-3-cis-5-dodecenoyl-[acyl-carrier protein] ⇌ NAD + cis-dodec-5-enoyl-[acyl-carrier protein] in the cytosol. enoyl-[acyl-carrier-protein] reductase (NADH) (n-C12:1) (EC 1.3.1.9), encoded by Rectum_out_p_ctg_gfa_seq_fa_len_circular_966017_965253.
- H+ + Malonyl-acyl-carrierprotein- + cis-dodec-5-enoyl-[acyl-carrier protein] → CO2 + ACP + 3-oxo-cis-myristol-7-eoyl-[acyl-carrier protein] in the cytosol. 3-oxoacyl-[acyl-carrier-protein] synthase (n-C14:1) (EC 2.3.1.179, 2.3.1.41), encoded by Rectum_out_p_ctg_gfa_seq_fa_len_circular_1053119_1051896.
- (R)-3-hydroxy-cis-myristol-7-eoyl-[acyl-carrier protein] → H2O + trans-3-cis-7-myristoleoyl-[acyl-carrier protein] in the cytosol. 3-hydroxyacyl-[acyl-carrier-protein] dehydratase (n-C14:1) (EC 4.2.1.59, 4.2.1.58, 4.2.1.60, 4.2.1.61), no gene assigned.
- H+ + NADH + trans-3-cis-7-myristoleoyl-[acyl-carrier protein] ⇌ NAD + Tetradecenoyl-ACP in the cytosol. enoyl-[acyl-carrier-protein] reductase (NADH) (n-C14:1) (EC 1.3.1.9), encoded by Rectum_out_p_ctg_gfa_seq_fa_len_circular_966017_965253.
- H+ + Malonyl-acyl-carrierprotein- + Tetradecenoyl-ACP → CO2 + ACP + 3-oxo-cis-palm-9-eoyl-[acyl-carrier protein] in the cytosol. 3-oxoacyl-[acyl-carrier-protein] synthase (n-C16:1) (EC 2.3.1.179, 2.3.1.41), encoded by Rectum_out_p_ctg_gfa_seq_fa_len_circular_1053119_1051896.
- (R)-3-hydroxy-cis-palm-9-eoyl-[acyl-carrier protein] → H2O + trans-3-cis-9-palmitoleoyl-[acyl-carrier protein] in the cytosol. 3-hydroxyacyl-[acyl-carrier-protein] dehydratase (n-C16:1) (EC 4.2.1.59, 4.2.1.58, 4.2.1.60, 4.2.1.61), no gene assigned.
- H+ + NADH + trans-3-cis-9-palmitoleoyl-[acyl-carrier protein] ⇌ NAD + Hexadecenoyl-ACP in the cytosol. enoyl-[acyl-carrier-protein] reductase (NADH) (n-C16:1) (EC 1.3.1.9), encoded by Rectum_out_p_ctg_gfa_seq_fa_len_circular_966017_965253.
- H+ + Malonyl-acyl-carrierprotein- + Hexadecenoyl-ACP → CO2 + ACP + 3-oxo-cis-vacc-11-enoyl-[acyl-carrier protein] in the cytosol. 3-oxoacyl-[acyl-carrier-protein] synthase (n-C18:1) (EC 2.3.1.179, 2.3.1.41), encoded by Rectum_out_p_ctg_gfa_seq_fa_len_circular_1053119_1051896.
- R-3-Hydroxyoctadecanoyl-acyl-carrierprotein- → H2O + trans-octadec-2-enoyl-[acyl-carrier protein] in the cytosol. 3-hydroxyacyl-[acyl-carrier-protein] dehydratase (n-C18:0) (EC 4.2.1.59, 4.2.1.58, 4.2.1.60, 4.2.1.61), no gene assigned.
- (R)-3-hydroxy-cis-vacc-11-enoyl-[acyl-carrier protein] → H2O + trans-3-cis-11-vacceoyl-[acyl-carrier protein] in the cytosol. 3-hydroxyacyl-[acyl-carrier-protein] dehydratase (n-C18:1) (EC 4.2.1.59, 4.2.1.58, 4.2.1.60, 4.2.1.61), no gene assigned.
- H+ + NADH + trans-3-cis-11-vacceoyl-[acyl-carrier protein] ⇌ NAD + Octadecenoyl-ACP in the cytosol. enoyl-[acyl-carrier-protein] reductase (NADH) (n-C18:1) (EC 1.3.1.9), encoded by Rectum_out_p_ctg_gfa_seq_fa_len_circular_966017_965253.
- H+ + Malonyl-acyl-carrierprotein- + cis-dec-3-enoyl-[acyl-carrier protein] → CO2 + ACP + 3-oxo-cis-dodec-5-enoyl-[acyl-carrier protein] in the cytosol. 3-oxoacyl-[acyl-carrier-protein] synthase (n-C12:1) (EC 2.3.1.179, 2.3.1.41), encoded by Rectum_out_p_ctg_gfa_seq_fa_len_circular_1053119_1051896.
- H2O + Octadecanoyl-ACP → H+ + ACP + ocdca in the cytosol. fatty-acyl-ACP hydrolase (EC 3.1.2.14), no gene assigned.
- 12 H+ + 8 NADPH + 4 Malonyl-acyl-carrierprotein- + Iso-C6:0 ACP → 4 H2O + 8 NADP + 4 CO2 + 4 ACP + Iso-C14:0 ACP in the cytosol. b-ketoacyl synthetase (Iso-C14:0) (EC 2.3.1.179, 2.3.1.41), encoded by Rectum_out_p_ctg_gfa_seq_fa_len_circular_1053119_1051896.
- 12 H+ + 8 NADPH + 4 Malonyl-acyl-carrierprotein- + Iso-C7:0 ACP → 4 H2O + 8 NADP + 4 CO2 + 4 ACP + iso-C15:0 ACP in the cytosol. b-ketoacyl synthetase (Iso-C15:0) (EC 2.3.1.179, 2.3.1.41), encoded by Rectum_out_p_ctg_gfa_seq_fa_len_circular_1053119_1051896.
- 15 H+ + 10 NADPH + 5 Malonyl-acyl-carrierprotein- + Fatty Acid (n-C5:0 ACP) → 5 H2O + 10 NADP + 5 CO2 + 5 ACP + pentadecanoyl-ACP (n-C15:0ACP) in the cytosol. b-ketoacyl synthetase (C15:0) (EC 2.3.1.179, 2.3.1.41), encoded by Rectum_out_p_ctg_gfa_seq_fa_len_circular_1053119_1051896.
- 15 H+ + 10 NADPH + 5 Malonyl-acyl-carrierprotein- + Iso-C6:0 ACP → 5 H2O + 10 NADP + 5 CO2 + 5 ACP + Iso-C16:0 ACP in the cytosol. b-ketoacyl synthetase (Iso-C16:0) (EC 2.3.1.179, 2.3.1.41), encoded by Rectum_out_p_ctg_gfa_seq_fa_len_circular_1053119_1051896.
- 18 H+ + 12 NADPH + 6 Malonyl-acyl-carrierprotein- + Fatty Acid (n-C5:0 ACP) → 6 H2O + 12 NADP + 6 CO2 + 6 ACP + heptadecanoyl-ACP (n-C17:0ACP) in the cytosol. b-ketoacyl synthetase (C17:0) (EC 2.3.1.179, 2.3.1.41), encoded by Rectum_out_p_ctg_gfa_seq_fa_len_circular_1053119_1051896.
- H+ + Malonyl-acyl-carrierprotein- → CO2 + Acetyl-ACP in the cytosol. MALONYL-ACPDECARBOX-RXN (EC 2.3.1.179, 2.3.1.41), encoded by Rectum_out_p_ctg_gfa_seq_fa_len_circular_1053119_1051896.
- H+ + Malonyl-acyl-carrierprotein- + Acetyl-ACP → CO2 + Acetoacetyl-ACP + ACP in the cytosol. Acyl-[acyl-carrier-protein]:malonyl-[acyl-carrier-protein] C-acyltransferase (decarboxylating) (EC 2.3.1.179, 2.3.1.41), encoded by Rectum_out_p_ctg_gfa_seq_fa_len_circular_1053119_1051896 or Rectum_out_p_ctg_gfa_seq_fa_len_circular_1053901_1053161 or Rectum_out_p_ctg_gfa_seq_fa_len_circular_1055771_1054851 or Rectum_out_p_ctg_gfa_seq_fa_len_circular_1344835_1343465 or Rectum_out_p_ctg_gfa_seq_fa_len_circular_1597176_1595632 or Rectum_out_p_ctg_gfa_seq_fa_len_circular_588327_589973.